Cardiolipin Biosynthesis CL(18:0/20:4(5Z,8Z,11Z,14Z)/18:2(9Z,12Z)/20:4(5Z,8Z,11Z,14Z)) (SMP0028261, PW029138)

Organism: Homo sapiens
Category: Metabolic

Description
Cardiolipin (CL) is an important component of the inner mitochondrial membrane where it constitutes about 20% of the total lipid composition. It is essential for the optimal function of numerous enzymes that are involved in mitochondrial energy metabolism. (Wikipedia) Cardiolipin biosynthesis occurs mainly in the mitochondria, but there also exists an alternative synthesis route for CDP-diacylglycerol that takes place in the endoplasmic reticulum. This second route may supplement this pathway. All membrane-localized enzymes are coloured dark green in the image. First, dihydroxyacetone phosphate (or glycerone phosphate) from glycolysis is used by the cytosolic enzyme glycerol-3-phosphate dehydrogenase [NAD(+)] to synthesize sn-glycerol 3-phosphate. Second, the mitochondrial outer membrane enzyme glycerol-3-phosphate acyltransferase esterifies an acyl-group to the sn-1 position of sn-glycerol 3-phosphate to form 1-acyl-sn-glycerol 3-phosphate (lysophosphatidic acid or LPA). Third, the enzyme 1-acyl-sn-glycerol-3-phosphate acyltransferase converts LPA into phosphatidic acid (PA or 1,2-diacyl-sn-glycerol 3-phosphate) by esterifying an acyl-group to the sn-2 position of the glycerol backbone. PA is then transferred to the inner mitochondrial membrane to continue cardiolipin synthesis. Fourth, magnesium-dependent phosphatidate cytidylyltransferase catalyzes the conversion of PA into CDP-diacylglycerol. Fifth, CDP-diacylglycerol--glycerol-3-phosphate 3-phosphatidyltransferase synthesizes phosphatidylglycerophosphate (PGP). Sixth, phosphatidylglycerophosphatase and protein-tyrosine phosphatase dephosphorylates PGP to form phosphatidylglycerol (PG). Last, cardiolipin synthase catalyzes the synthesis of cardiolipin by transferring a phosphatidyl group from a second CDP-diacylglycerol to PG. It requires a divalent metal cation cofactor.

Proteins
Phosphatidate cytidylyltransferase 2 (CDS2, O95674); Cardiolipin synthase (CRLS1, Q9UJA2); CDP-diacylglycerol--glycerol-3-phosphate 3-phosphatidyltransferase, mitochondrial (PGS1, Q32NB8); Glycerol-3-phosphate acyltransferase 1, mitochondrial (GPAM, Q9HCL2); Glycerol-3-phosphate dehydrogenase [NAD(+)], cytoplasmic (GPD1, P21695); Phosphatidylglycerophosphatase and protein-tyrosine phosphatase 1 (PTPMT1, Q8WUK0); 1-acyl-sn-glycerol-3-phosphate acyltransferase epsilon (AGPAT5, Q9NUQ2)

Metabolites
Arachidonyl-CoA; CDP-DG(18:0/20:4(5Z,8Z,11Z,14Z)); CDP-DG(18:2(9Z,12Z)/20:4(5Z,8Z,11Z,14Z)); CL(18:0/20:4(5Z,8Z,11Z,14Z)/18:2(9Z,12Z)/20:4(5Z,8Z,11Z,14Z)); Coenzyme A; Cytidine monophosphate; Cytidine triphosphate; Dihydroxyacetone phosphate; Glycerol 3-phosphate; Hydrogen Ion; LPA(18:0/0:0); NAD; NADH; PA(18:0/20:4(5Z,8Z,11Z,14Z)); PG(18:0/20:4(5Z,8Z,11Z,14Z)); PGP(18:0/20:4(5Z,8Z,11Z,14Z)); Phosphate; Pyrophosphate; Stearoyl-CoA; Water

Reactions
1. NADH + Dihydroxyacetone phosphate + Hydrogen Ion => NAD + Glycerol 3-phosphate; catalysed by Glycerol-3-phosphate dehydrogenase [NAD(+)], cytoplasmic (GPD1)
2. Stearoyl-CoA + Glycerol 3-phosphate => Coenzyme A + LPA(18:0/0:0); catalysed by Glycerol-3-phosphate acyltransferase 1, mitochondrial (GPAM)
3. LPA(18:0/0:0) + Arachidonyl-CoA => Coenzyme A + PA(18:0/20:4(5Z,8Z,11Z,14Z)); catalysed by 1-acyl-sn-glycerol-3-phosphate acyltransferase epsilon (AGPAT5)
4. Cytidine triphosphate + PA(18:0/20:4(5Z,8Z,11Z,14Z)) => CDP-DG(18:0/20:4(5Z,8Z,11Z,14Z)) + Pyrophosphate; catalysed by Phosphatidate cytidylyltransferase 2 (CDS2); EC 2.7.7.41
5. CDP-DG(18:0/20:4(5Z,8Z,11Z,14Z)) + Glycerol 3-phosphate => PGP(18:0/20:4(5Z,8Z,11Z,14Z)) + Cytidine monophosphate; catalysed by CDP-diacylglycerol--glycerol-3-phosphate 3-phosphatidyltransferase, mitochondrial (PGS1); EC 2.7.8.5
6. PGP(18:0/20:4(5Z,8Z,11Z,14Z)) + Water => PG(18:0/20:4(5Z,8Z,11Z,14Z)) + Phosphate; catalysed by Phosphatidylglycerophosphatase and protein-tyrosine phosphatase 1 (PTPMT1)
7. CDP-DG(18:2(9Z,12Z)/20:4(5Z,8Z,11Z,14Z)) + PG(18:0/20:4(5Z,8Z,11Z,14Z)) => Cytidine monophosphate + CL(18:0/20:4(5Z,8Z,11Z,14Z)/18:2(9Z,12Z)/20:4(5Z,8Z,11Z,14Z)); catalysed by Cardiolipin synthase (CRLS1)

Linked pathways
Glycolysis via Dihydroxyacetone phosphate

References
PMID 16678169, PMID 21173190, PMID 22409430, PMID 18238778, PMID 16460752, PMID 24549054, PMID 7772607, PMID 14702039, PMID 17974005